EMBL GEMs Prevotella bivia DSM 20514: Fatty Acid Metabolism
Organism: Prevotella bivia DSM 20514
5 reactions.
The model file names no subsystems; reactions are grouped by the subsystem or pathway that their identifiers have in BiGG, VMH, KEGG or MetaCyc, so a group may be only a fragment of its pathway.

1. FAO10
   ATP + 9 CoA + 7 FAD + 8 H2O + 8 NAD+ + Octadecenoate (n-C18:1) -> 9 Acetyl-CoA + AMP + 7 FADH2 + 8 H+ + 8 NADH + Diphosphate  (cytosol)

2. Fatty acid oxidation (octadecanoate) (FAO3)
   ATP + 9 CoA + 8 FAD + 8 H2O + 8 NAD+ + Octadecanoate (n-C18:0) -> 9 Acetyl-CoA + AMP + 8 FADH2 + 8 H+ + 8 NADH + Diphosphate  (cytosol)

3. FAS200
   3 H+ + Malonyl-CoA + 2 NADPH + Octadecanoate (n-C18:0) -> CO2 + CoA + H2O + 2 NADP+ + Arachidic acid  (cytosol)

4. PLIPA1E160, EC 3.1.1.32
   H2O + Phosphatidylethanolamine (dihexadecanoyl, n-C16:0) -> 2-Acyl-sn-glycero-3-phosphoethanolamine (n-C16:0) + H+ + Hexadecanoate (n-C16:0)  (cytosol)

5. Fatty acid oxidation (n-C16:0) (FAO2)
   ATP + 8 CoA + 7 FAD + 7 H2O + Hexadecanoate (n-C16:0) + 7 NAD+ -> 8 Acetyl-CoA + AMP + 7 FADH2 + 7 H+ + 7 NADH + Diphosphate  (cytosol)